Glycolysis / Gluconeogenesis in Dolosicoccus paucivorans
Subsystem of 84521.0 (lanl/friendlyNets), a genome-scale metabolic model of Dolosicoccus paucivorans. It holds 16 reactions and 25 genes.
The model file names no subsystems; reactions are grouped by the subsystem or pathway that their identifiers have in BiGG, VMH, KEGG or MetaCyc, so a group may be only a fragment of its pathway.

1. Salicin 6-phosphate glucohydrolase, EC 3.2.1.86
   H2O + Salicin-6P => beta-D-Glucose 6-phosphate + Saligenin  (cytosol)
   Genes: WP_102227319.1 or WP_102228120.1 or WP_102227352.1

2. beta-D-Glucose 6-phosphate ketol-isomerase, EC 5.3.1.9
   beta-D-Glucose 6-phosphate <=> D-fructose-6-phosphate  (cytosol)
   Genes: WP_092084729.1

3. D-Glyceraldehyde-3-phosphate:NAD+ oxidoreductase(phosphorylating), EC 1.2.1.12, 1.2.1.59
   Glyceraldehyde3-phosphate + NAD + Phosphate <=> 1,3-Bisphospho-D-glycerate + NADH + H+  (cytosol)
   Genes: WP_092083870.1

4. ATP:3-phospho-D-glycerate 1-phosphotransferase, EC 2.7.2.3
   3-Phosphoglycerate + ATP <=> ADP + 1,3-Bisphospho-D-glycerate  (cytosol)
   Genes: WP_102227525.1

5. (S)-Lactate:NAD+ oxidoreductase, EC 1.1.1.27
   NAD + L-Lactate <=> NADH + Pyruvate + H+  (cytosol)
   Genes: WP_092084797.1

6. ATP:pyruvate 2-O-phosphotransferase, EC 2.7.1.40
   ATP + Pyruvate => ADP + Phosphoenolpyruvate + H+  (cytosol)
   Genes: WP_102227285.1

7. 2-phospho-D-glycerate hydro-lyase (phosphoenolpyruvate-forming), EC 4.2.1.11
   2-Phospho-D-glycerate <=> H2O + Phosphoenolpyruvate  (cytosol)
   Genes: WP_092083878.1

8. pyruvate:thiamin diphosphate acetaldehydetransferase (decarboxylating), EC 1.2.4.1, 2.2.1.6, 4.1.1.1
   Pyruvate + TPP + H+ => CO2 + 2-Hydroxyethyl-ThPP  (cytosol)
   Genes: (WP_092086781.1 and WP_102227836.1) or ((WP_092086497.1 or WP_102227939.1) and (WP_102227994.1 or WP_092084364.1))

9. 2-(alpha-Hydroxyethyl)thiamine diphosphate:lipoamide, EC 1.2.4.1
   Lipoamide + 2-Hydroxyethyl-ThPP <=> TPP + S-Acetyldihydrolipoamide  (cytosol)
   Genes: (WP_092086497.1 or WP_102227939.1) and (WP_102227994.1 or WP_092084364.1)

10. acetyl-CoA:enzyme N6-(dihydrolipoyl)lysine S-acetyltransferase, EC 2.3.1.12
   Dihydrolipoamide + Acetyl-CoA <=> CoA + S-Acetyldihydrolipoamide  (cytosol)
   Genes: WP_092084366.1 or WP_102227993.1

11. D-glyceraldehyde-3-phosphate aldose-ketose-isomerase, EC 5.3.1.1
   Glyceraldehyde3-phosphate <=> Glycerone-phosphate  (cytosol)
   Genes: WP_102227524.1

12. Arbutin 6-phosphate glucohydrolase, EC 3.2.1.86
   H2O + Arbutin-6P => Quinol + beta-D-Glucose 6-phosphate  (cytosol)
   Genes: WP_102227319.1 or WP_102228120.1 or WP_102227352.1

13. 2-Phospho-D-glycerate 2,3-phosphomutase, EC 5.4.2.1, 5.4.2.11, 5.4.2.12
   2-Phospho-D-glycerate <=> 3-Phosphoglycerate  (cytosol)
   Genes: WP_102227523.1

14. Ethanol:NAD+ oxidoreductase, EC 1.1.1.1, 1.1.1.71
   Ethanol + NAD <=> NADH + H+ + Acetaldehyde  (cytosol)
   Genes: WP_180955430.1 or WP_102227795.1 or WP_102227755.1

15. Acetaldehyde:NAD+ oxidoreductase, EC 1.2.1.3, 1.2.1.5
   H2O + NAD + Acetaldehyde => NADH + Acetate + 2 H+  (cytosol)
   Genes: WP_102227828.1 or WP_102228090.1

16. alpha-D-Glucose 1-phosphate 1,6-phosphomutase, EC 5.4.2.2, 5.4.2.5
   Glucose-1-phosphate <=> D-glucose-6-phosphate  (cytosol)
   Genes: WP_102227783.1